A KEGG organism pathway
Organism: Listeria monocytogenes N53-1 (serotype 1/2a) (Prokaryotes > Bacteria > Bacilli > Listeria)
The steps and any description are KEGG's general ones. This genome's genes are matched to them by orthology.

## Reactions
  Carbamoyl phosphate => Carbamate. ATP + Carbamate <=> ADP + Carbamoyl phosphate (R01395, EC 2.7.2.2). Catalysed by carbamate kinase: BN419_0042.
  Ammonia => L-Glutamine. ATP + L-Glutamate + Ammonia <=> ADP + Orthophosphate + L-Glutamine (R00253, EC 6.3.1.2). Catalysed by glutamine synthetase: BN419_1529.
  L-Glutamate <=> Ammonia. L-Glutamate + NADP+ + H2O <=> 2-Oxoglutarate + Ammonia + NADPH + H+ (R00248, EC 1.4.1.13, 1.4.1.4). Catalysed by glutamate dehydrogenase (NADP+): BN419_0651; glutamate synthase (NADPH) small chain: BN419_2078.
  L-Glutamine => L-Glutamate. 2 L-Glutamate + NADP+ <=> L-Glutamine + 2-Oxoglutarate + NADPH + H+ (R00114, EC 1.4.1.13). Catalysed by glutamate synthase (NADPH) small chain: BN419_2078.
  CO2 => HCO3-. HCO3- + H+ <=> CO2 + H2O (R10092, EC 4.2.1.1). Catalysed by carbonic anhydrase: BN419_0952.

The pathway described above: Nitrogen metabolism - Listeria monocytogenes N53-1 (serotype 1/2a)
KEGG pathway lmob00910
Class: Metabolism > Energy metabolism
